AOryzifermentans (Anna-cell/mimeco): lipid IVA biosynthesis (Vibrio cholerae serogroup O1 El Tor)
Organism: an organism or community that the file does not name
6 reactions and 5 genes.

reaction | equation | compartment | EC | gene rule | PMID
rxn06729_c0: (R)-3-Hydroxytetradecanoly-[acyl-carrier-protein]:UDP-N-acetyl-glucosamine 3-O-(3-hydroxytetradecanoyl)transferase | UDP-N-acetylglucosamine + HMA -> UDP-3-O-(beta-hydroxymyristoyl)-N-acetylglucosamine + ACP | cytosol | 2.3.1.129 | WP_063354867.1 | -
rxn03146_c0: UDP-3-O-[(3R)-3-hydroxymyristoyl]-N-acetylglucosamine amidohydrolase | H2O + UDP-3-O-(beta-hydroxymyristoyl)-N-acetylglucosamine <-> Acetate + UDP-3-O-(beta-hydroxymyristoyl)-D-glucosamine | cytosol | 3.5.1.108 | WP_089179341.1 | -
rxn06723_c0: (3R)-3-hydroxymyristoyl-[acyl-carrier protein]:UDP-3-O-[(3R)-3-hydroxymyristoyl]-alpha-D-glucosamine N-acetyltransferase | UDP-3-O-(beta-hydroxymyristoyl)-D-glucosamine + HMA -> H+ + UDP-2,3-bis(3-hydroxytetradecanoyl)glucosamine + ACP | cytosol | 2.3.1.191 | WP_089178700.1 | -
rxn03130_c0: UDP-2,3-bis[(3R)-3-hydroxymyristoyl]-alpha-D-glucosamine 2,3-bis[(3R)-3-hydroxymyristoyl]-beta-D-glucosaminyl 1-phosphate phosphohydrolase | H2O + UDP-2,3-bis(3-hydroxytetradecanoyl)glucosamine -> 2 H+ + UMP + Lipid X | cytosol | 3.6.1.54 | - | -
rxn03159_c0: UDP-2,3-bis(3-hydroxytetradecanoyl)glucosamine:2,3-bis-(3-hydroxytetradecanoyl)-alpha-D-glucosaminyl-1-phosphate 2,3-bis(3-hydroxytetradecanoyl)-glucosaminyltransferase | UDP-2,3-bis(3-hydroxytetradecanoyl)glucosamine + Lipid X <-> UDP + Lipid A disaccharide | cytosol | 2.4.1.182 | WP_089179273.1 | -
rxn03181_c0: ATP:2,3,2',3'-tetrakis(3-hydroxytetradecanoyl)-D-glucosaminyl-beta-D-1,6-glucosaminyl-alpha-phosphate 4-O'-phosphotransferase | ATP + Lipid A disaccharide -> H+ + ADP + Lipid IV(A) | cytosol | 2.7.1.130 | WP_089178927.1 | -

Genes: WP_089179341.1, WP_089179273.1, WP_089178927.1, WP_089178700.1, WP_063354867.1